Cofactor and Prosthetic Group Biosynthesis in Streptomyces avermitilis MA-4680 = NBRC 14893
Subsystem of KBase model GCF_000009765.2, a genome-scale metabolic model of Streptomyces avermitilis MA-4680 = NBRC 14893. It holds 5 reactions and 12 genes.
The model file names no subsystems; reactions are grouped by the subsystem or pathway that their identifiers have in BiGG, VMH, KEGG or MetaCyc, so a group may be only a fragment of its pathway.

reaction | equation | compartment | EC | gene rule | PMID
Biotin synthase | S-Adenosyl-L-methionine + S + Dethiobiotin => L-Methionine + H+ + BIOT + 5'-Deoxyadenosine | cytosol | 2.8.1.6 | bioB | -
2C-methyl-D-erythritol 2,4 cyclodiphosphate dehydratase | NADH + H+ + 2-C-methyl-D-erythritol2-4-cyclodiphosphate => H2O + NAD + 1-Hydroxy-2-methyl-2-butenyl 4-diphosphate | cytosol | - | ispG and ispG | -
thiazole phosphate synthesis | ATP + L-Tyrosine + L-Cysteine + 1-deoxy-D-xylulose5-phosphate => H2O + CO2 + PPi + AMP + L-Alanine + 2 H+ + 4-Methyl-5--2-phosphoethyl-thiazole + 4-Hydroxy-benzylalcohol | cytosol | - | SAVERM_RS05800 and moeZ and SAVERM_RS31385 and thiS and SAVERM_RS04660 and SAVERM_RS31205 and SAVERM_RS31150 and SAVERM_RS32880 and SAVERM_RS14355 | -
Cobalt-precorrin-2 C(20)-methyltransferase | S-Adenosyl-L-methionine + 2 H+ + Cobalt-precorrin 2 <=> S-Adenosyl-homocysteine + Cobalt-precorrin 3 | cytosol | 2.1.1.151 | cobI | -
S-adenosylmethione:2-demethylmenaquinone methyltransferase | S-Adenosyl-L-methionine + 2-Demethylmenaquinone 8 => S-Adenosyl-homocysteine + H+ + Menaquinone 8 | cytosol | - | - | -

Genes: bioB, ispG, SAVERM_RS05800, moeZ, SAVERM_RS31385, thiS, SAVERM_RS04660, SAVERM_RS31205, SAVERM_RS31150, SAVERM_RS32880, SAVERM_RS14355, cobI